Sulfur metabolism - Burkholderia pseudomallei MSHR520
KEGG pathway bpsd00920
Organism: Burkholderia pseudomallei MSHR520 (Prokaryotes > Bacteria > Betaproteobacteria > Burkholderia)
The steps and any description are KEGG's general ones. This genome's genes are matched to them by orthology.
Class: Metabolism > Energy metabolism

[Assimilatory sulfate reduction, sulfate => H2S (module M00176, complete in this genome)]
Step 1: Sulfate <=> Adenylyl sulfate. ATP + Sulfate <=> Diphosphate + Adenylyl sulfate (R00529, EC 2.7.7.4). Catalysed by sulfate adenylyltransferase subunit 1: cysN (BBX_3024); sulfate adenylyltransferase subunit 2: cysD (BBX_1728), cysD (BBX_3025).
Step 2: Adenylyl sulfate => 3'-Phosphoadenylyl sulfate. ATP + Adenylyl sulfate <=> ADP + 3'-Phosphoadenylyl sulfate (R00509, EC 2.7.1.25). Catalysed by adenylylsulfate kinase: cysC (BBX_1542), cysC (BBX_1712), cysC (BBX_2148), cysC (BBX_4498).
Step 3: 3'-Phosphoadenylyl sulfate => Sulfite. Thioredoxin + 3'-Phosphoadenylyl sulfate <=> Thioredoxin disulfide + Sulfite + Adenosine 3',5'-bisphosphate (R02021, EC 1.8.4.8). Catalysed by phosphoadenosine phosphosulfate reductase: BBX_3026.
Step 4: Sulfite <=> Hydrogen sulfide. Hydrogen sulfide + 3 NADP+ + 3 H2O <=> Sulfite + 3 NADPH + 3 H+ (R00858, EC 1.8.1.2). Catalysed by sulfite reductase (NADPH) flavoprotein alpha-component: BBX_3695, BBX_3933; sulfite reductase (NADPH) hemoprotein beta-component: BBX_2641, BBX_3028.

[Dimethylsulfoniopropionate (DMSP) degradation, demethylation pathway, DMSP => methanethiol (module M00990, partly present)]
Step 1: S,S-Dimethyl-beta-propiothetin => 3-(Methylthio)propanoate. Reaction R10333. No gene is listed for this step.
Step 2: 3-(Methylthio)propanoate => 3-(Methylthio)propanoyl-CoA. ATP + 3-(Methylthio)propanoate + CoA <=> AMP + Diphosphate + 3-(Methylthio)propanoyl-CoA (R10820, EC 6.2.1.44). Catalysed by 3-(methylthio)propionyl---CoA ligase: BBX_1903, BBX_5803.
Step 3: 3-(Methylthio)propanoyl-CoA => 3-(Methylthio)acryloyl-CoA. 3-(Methylthio)propanoyl-CoA + Acceptor <=> 3-(Methylthio)acryloyl-CoA + Reduced acceptor (R11130, EC 1.3.99.41). Catalysed by 3-(methylsulfanyl)propanoyl-CoA dehydrogenase: BBX_1339, BBX_3303.
Step 4: 3-(Methylthio)acryloyl-CoA => Methanethiol + Acetaldehyde. Reaction R10936. No gene is listed for this step.

[Further reactions]
L-Serine => O-Acetyl-L-serine. L-Serine + Acetyl-CoA <=> O-Acetyl-L-serine + CoA (R00586, EC 2.3.1.30). Catalysed by serine O-acetyltransferase: cysE (BBX_1696), BBX_3810, BBX_5039.
Thiosulfate => Tetrathionate. 2 Thiosulfate + 2 Ferricytochrome c <=> Tetrathionate + 2 Ferrocytochrome c (R00029, EC 1.8.2.2). Catalysed by thiosulfate dehydrogenase: BBX_4251.
O-Succinyl-L-homoserine + Hydrogen sulfide => Succinate + L-Homocysteine. O-Succinyl-L-homoserine + Hydrogen sulfide <=> L-Homocysteine + Succinate (R01288, EC 2.5.1.-). Catalysed by O-succinylhomoserine sulfhydrylase: metZ (BBX_4210).
Hydrogen sulfide => Polysulfide. n Hydrogen sulfide + n Quinone <=> Polysulfide + n Hydroquinone (R10152, EC 1.8.5.4). Catalysed by sulfide:quinone oxidoreductase: BBX_2044.
Sulfite => Sulfate. Sulfite + Quinone + H2O <=> Sulfate + Hydroquinone (R11487, EC 1.8.5.6). Catalysed by sulfite dehydrogenase (quinone) subunit SoeA: BBX_4943; sulfite dehydrogenase (quinone) subunit SoeB: BBX_4944; sulfite dehydrogenase (quinone) subunit SoeC: BBX_4945.
Thiosulfate => Sulfite. Thiosulfate + Cyanide ion <=> Sulfite + Thiocyanate (R01931, EC 2.8.1.1). Catalysed by thiosulfate/3-mercaptopyruvate sulfurtransferase: BBX_4331.
L-Homoserine => O-Succinyl-L-homoserine. Succinyl-CoA + L-Homoserine <=> CoA + O-Succinyl-L-homoserine (R01777, EC 2.3.1.46). Catalysed by homoserine O-acetyltransferase/O-succinyltransferase: metX (BBX_185).
Taurine => Sulfite. Taurine + 2-Oxoglutarate + Oxygen <=> Sulfite + Aminoacetaldehyde + Succinate + CO2 (R05320, EC 1.14.11.17). Catalysed by taurine dioxygenase: tauD (BBX_4085).
Alkanesulfonate => Sulfite. Alkanesulfonate + Reduced FMN + Oxygen <=> Aldehyde + FMN + Sulfite + H2O (R07210, EC 1.14.14.5). Catalysed by FMN reductase: BBX_3898; alkanesulfonate monooxygenase: ssuD (BBX_2327).
Dimethyl sulfone => Methanesulfonic acid. Dimethyl sulfone + 2 Reduced FMN + 2 Oxygen <=> Methanesulfonic acid + Formaldehyde + 2 FMN + 2 H2O (R10203, EC 1.14.14.35). Catalysed by dimethylsulfone monooxygenase: sfnG (BBX_5690).
Methanesulfonic acid => Sulfite. Methanesulfonic acid + Reduced FMN + Oxygen <=> FMN + Sulfite + H2O + Formaldehyde (R10206, EC 1.14.14.34, 1.14.14.5). Catalysed by FMN reductase: BBX_3898; alkanesulfonate monooxygenase: ssuD.

[Other genes on the map]
BBX_20: sulfate ABC transporter, sulfate-binding family protein [K02048]
BBX_2305: sulfate ABC transporter, sulfate-binding family protein [K23163]
cysT (BBX_2304): sulfate ABC transporter, permease protein CysT [K02046]
cysW (BBX_2303): sulfate ABC transporter, permease protein CysW [K02047]
cysA (BBX_2302): sulfate ABC transporter, ATP-binding family protein [K02045; EC 7.3.2.3]
tauA (BBX_4084): taurine ABC transporter, periplasmic binding protein [K15551]
BBX_4082: binding--dependent transport system inner membrane component family protein [K15552]
BBX_4083: ABC transporter family protein [K10831; EC 7.6.2.7]
BBX_2290: NMT1-like family protein [K15553]
BBX_2710: ABC transporter, substrate-binding , aliphatic sulfonates family protein [K15553]
BBX_299: bacterial extracellular solute-binding s, 3 family protein [K15553]
BBX_6057: ABC transporter, substrate-binding , aliphatic sulfonates family protein [K15553]
BBX_2287: binding--dependent transport system inner membrane component family protein [K15554]
BBX_2326: binding--dependent transport system inner membrane component family protein [K15554]
BBX_297: binding--dependent transport system inner membrane component family protein [K15554]
BBX_2288: ABC transporter family protein [K15555; EC 7.6.2.14]
BBX_2325: ABC transporter family protein [K15555; EC 7.6.2.14]
BBX_298: ABC transporter family protein [K15555; EC 7.6.2.14]

[Modules complete in this genome]
Assimilatory sulfate reduction, sulfate => H2S (M00176)
